A KEGG organism pathway
Organism: Mycobacterium sp. KMS (Prokaryotes > Bacteria > Actinomycetota > Mycobacterium)
Genes are placed on KEGG's reference pathway by orthology. The organism may not use every step.

Reaction sequence 1 (genes listed for only part of it):
1. D-Ribulose 5-phosphate + Formaldehyde => D-arabino-Hex-3-ulose 6-phosphate. Reaction R05338. No gene is listed for this step.
2. D-arabino-Hex-3-ulose 6-phosphate => D-Fructose 6-phosphate. Reaction R05339. No gene is listed for this step.
3. D-Fructose 6-phosphate => D-Fructose 1,6-bisphosphate. ATP + D-Fructose 6-phosphate <=> ADP + D-Fructose 1,6-bisphosphate (R00756, EC 2.7.1.11). Catalysed by 6-phosphofructokinase 2: Mkms_3475; ATP-dependent phosphofructokinase / diphosphate-dependent phosphofructokinase: Mkms_1938.
4. D-Fructose 1,6-bisphosphate <=> D-Glyceraldehyde 3-phosphate. D-Fructose 1,6-bisphosphate <=> Glycerone phosphate + D-Glyceraldehyde 3-phosphate (R01068, EC 4.1.2.13). Catalysed by fructose-bisphosphate aldolase, class I: Mkms_2748; fructose-bisphosphate aldolase, class II: Mkms_0514.

Further reactions:
* Glycine => L-Serine. 5,10-Methylenetetrahydrofolate + Glycine + H2O <=> Tetrahydrofolate + L-Serine (R00945, EC 2.1.2.1). Catalysed by glycine hydroxymethyltransferase: Mkms_4206.
* 2-Phospho-D-glycerate <=> Phosphoenolpyruvate. 2-Phospho-D-glycerate <=> Phosphoenolpyruvate + H2O (R00658, EC 4.2.1.11). Catalysed by enolase 1/2/3: Mkms_4326.
* Phosphoenolpyruvate => Oxaloacetate. Orthophosphate + Oxaloacetate <=> H2O + Phosphoenolpyruvate + CO2 (R00345, EC 4.1.1.31). Catalysed by phosphoenolpyruvate carboxylase: Mkms_2454.
* D-Fructose 1,6-bisphosphate => D-Fructose 6-phosphate. D-Fructose 1,6-bisphosphate + H2O <=> D-Fructose 6-phosphate + Orthophosphate (R00762, EC 3.1.3.11). Catalysed by fructose-1,6-bisphosphatase II: Mkms_4196.
* L-Serine => 5,10-Methylenetetrahydromethanopterin. L-Serine + 5,6,7,8-Tetrahydromethanopterin <=> 5,10-Methylenetetrahydromethanopterin + Glycine + H2O (R09099, EC 2.1.2.1). Catalysed by glycine hydroxymethyltransferase: Mkms_4206.
* Formate => CO2. Formate + NAD+ <=> H+ + CO2 + NADH (R00519, EC 1.17.1.9). Catalysed by formate dehydrogenase major subunit: Mkms_5307, Mkms_5308; formate dehydrogenase iron-sulfur subunit: Mkms_5309.
* S-(Hydroxymethyl)glutathione => S-Formylglutathione. S-(Hydroxymethyl)glutathione + NAD+ <=> S-Formylglutathione + NADH + H+ (R06983, EC 1.1.1.284). Catalysed by S-(hydroxymethyl)glutathione dehydrogenase / alcohol dehydrogenase: Mkms_0146, Mkms_4673.
* Methylamine => N-Methyl-L-glutamate. Methylamine + L-Glutamate <=> Ammonia + N-Methyl-L-glutamate (R01586, EC 2.1.1.21). Catalysed by methylamine---glutamate N-methyltransferase subunit A: Mkms_4982; methylamine---glutamate N-methyltransferase subunit B: Mkms_4983; methylamine---glutamate N-methyltransferase subunit C: Mkms_4984.

This pathway is Methane metabolism - Mycobacterium sp. KMS.
KEGG pathway mkm00680
Class: Metabolism > Energy metabolism

Modules complete in this genome:
* Serine biosynthesis, glycerate-3P => serine (M00020)
